D-galactose detoxification in Roseicyclus elongatus
Subsystem of Roseibacterium-elongatum (paromita98/RECONSTRUCTION-OF-GENOME-SCALE-METABOLIC-MODEL), a genome-scale metabolic model of Roseicyclus elongatus. It holds 3 reactions and 1 gene.

1. UDPglucose 4-epimerase, EC 5.1.3.2
   UDP-glucose <=> UDP-galactose  (cytosol)
   Genes: NZ_CP004372_1_1185451_1184456

2. UDP-N-acetyl-D-glucosamine 4-epimerase, EC 5.1.3.2
   UDP-N-acetylglucosamine <=> UDP-N-acetyl-D-galactosamine  (cytosol)
   Genes: NZ_CP004372_1_1185451_1184456

3. dTDPglucose 4-epimerase, EC 5.1.3.2
   dTDPglucose <=> dTDP-galactose  (cytosol)
   Genes: NZ_CP004372_1_1185451_1184456